B_uniformis (behzadk/ParaGEM): Pyruvate metabolism
Organism: an organism or community that the file does not name
9 reactions and 9 genes.
The model file names no subsystems; reactions are grouped by the subsystem or pathway that their identifiers have in BiGG, VMH, KEGG or MetaCyc, so a group may be only a fragment of its pathway.

1. Acetate kinase, EC 2.7.2.15
   Acetate + ATP <=> Acetyl phosphate + ADP  (cytosol)
   Genes: EDO54494_1 or EDO56072_1

2. Phosphotransacetylase, EC 2.3.1.8
   Acetyl-CoA + Phosphate <=> Acetyl phosphate + CoA  (cytosol)
   Genes: EDO52304_1 or EDO56073_1

3. Alcohol dehydrogenase (ethanol), EC 1.1.1.71
   Ethanol + NAD+ <=> Acetaldehyde + H+ + NADH  (cytosol)

4. Aldose reductase (acetol)
   Acetol + H+ + NADPH => (S)-Propane-1,2-diol + NADP+  (cytosol)

5. D-Lactaldehyde NAD+ oxidoreductase (glutathione-formylating)
   Reduced glutathione + D-Lactaldehyde + NAD+ <=> H+ + (R)-S-Lactoylglutathione + NADH  (cytosol)
   Genes: EDO52084_1

6. D-lactate dehydrogenase, EC 1.1.1.28
   D-Lactate + NAD+ <=> H+ + NADH + Pyruvate  (cytosol)
   Genes: EDO51901_1

7. Pyruvate formate lyase, EC 2.3.1.54
   CoA + Pyruvate => Acetyl-CoA + Formate  (cytosol)
   Genes: EDO51974_1 or (EDO51974_1 and EDO51975_1)

8. Succinyl-CoA:acetate CoA transferase, EC 2.8.3.18
   Acetate + Succinyl-CoA <=> Acetyl-CoA + Succinate  (cytosol)

9. Oxaloacetate decarboxylase, EC 4.1.1.3
   H+ + Oxaloacetate => CO2 + Pyruvate  (cytosol)
   Genes: EDO54939_1